De Novo Triacylglycerol Biosynthesis TG(i-22:0/i-15:0/i-15:0) (SMP0104338, PW105378)

Organism: Mus musculus
Category: Metabolic

Summary:
A triglyceride (TG, triacylglycerol, TAG, or triacylglyceride) is an ester derived from glycerol and three fatty acids. Triglycerides are the main constituents of body fat in humans and other animals, as well as vegetable fat. They are also present in the blood to enable the bidirectional transference of adipose fat and blood glucose from the liver, and are a major component of human skin oils (Wikipedia). De novo biosynthesis of triglycerides is also known as the phosphatidic acid pathway, and it is mainly associated with the liver and adipose tissue. All membrane-localized enzymes are coloured dark green in the image. First, dihydroxyacetone phosphate (or glycerone phosphate) from glycolysis is used by the cytosolic enzyme glycerol-3-phosphate dehydrogenase [NAD(+)] to synthesize sn-glycerol 3-phosphate. Second, the mitochondrial outer membrane enzyme glycerol-3-phosphate acyltransferase esterifies an acyl-group to the sn-1 position of sn-glycerol 3-phosphate to form 1-acyl-sn-glycerol 3-phosphate (lysophosphatidic acid or LPA). The next three steps are localized to the endoplasmic reticulum membrane. The enzyme 1-acyl-sn-glycerol-3-phosphate acyltransferase converts LPA into phosphatidic acid (1,2-diacyl-sn-glycerol 3-phosphate) by esterifying an acyl-group to the sn-2 position of the glycerol backbone. Next, magnesium-dependent phosphatidate phosphatase catalyzes the conversion of phosphatidic acid into diacylglycerol. Last, the enzyme diacylglycerol O-acyltransferase synthesizes triacylglycerol from diacylglycerol and a fatty acyl-CoA.

Reactions:
1. NADH + Dihydroxyacetone phosphate + Hydrogen Ion => NAD + Glycerol 3-phosphate; enzyme: Glycerol-3-phosphate dehydrogenase [NAD(+)], cytoplasmic (Gpd1)
2. Isodocosanoyl-CoA + Glycerol 3-phosphate => Coenzyme A + LPA(i-22:0/0:0); enzyme: Glycerol-3-phosphate acyltransferase 1, mitochondrial (Gpam)
3. Transport: LPA(i-22:0/0:0) [Mitochondrial Outer Membrane] => LPA(i-22:0/0:0) [Endoplasmic Reticulum Membrane]
4. Isopentadecanoyl-CoA + LPA(i-22:0/0:0) => Coenzyme A + PA(i-22:0/i-15:0); enzyme: 1-acyl-sn-glycerol-3-phosphate acyltransferase beta (Agpat2)
5. Water + PA(i-22:0/i-15:0) => Phosphate + DG(i-22:0/i-15:0/0:0); enzyme: Phosphatidate phosphatase LPIN1 (Lpin1)
6. Isopentadecanoyl-CoA + DG(i-22:0/i-15:0/0:0) => Coenzyme A + TG(i-22:0/i-15:0/i-15:0); enzyme: Diacylglycerol O-acyltransferase 1 (Dgat1)

Linked pathways:
Glycolysis via Dihydroxyacetone phosphate

Proteins:
Diacylglycerol O-acyltransferase 1 (Dgat1, Q9Z2A7); Glycerol-3-phosphate acyltransferase 1, mitochondrial (Gpam, Q61586); Phosphatidate phosphatase LPIN1 (Lpin1, Q91ZP3); 1-acyl-sn-glycerol-3-phosphate acyltransferase beta (Agpat2, Q8K3K7); Glycerol-3-phosphate dehydrogenase [NAD(+)], cytoplasmic (Gpd1, P13707)

Metabolites:
Coenzyme A; DG(i-22:0/i-15:0/0:0); Dihydroxyacetone phosphate; Glycerol 3-phosphate; Hydrogen Ion; Isodocosanoyl-CoA; Isopentadecanoyl-CoA; LPA(i-22:0/0:0); NAD; NADH; PA(i-22:0/i-15:0); Phosphate; TG(i-22:0/i-15:0/i-15:0); Water